A KEGG organism pathway
Organism: Citrobacter amalonaticus FDAARGOS_165 (Prokaryotes > Bacteria > Enterobacteria > Citrobacter)
The steps and any description are KEGG's general ones. This genome's genes are matched to them by orthology.
Only part of this genome's gene assignments is listed here.

Reaction sequence 1
1. UDP-N-acetyl-alpha-D-glucosamine => UDP-3-O-(3-hydroxytetradecanoyl)-N-acetylglucosamine. (3R)-3-Hydroxytetradecanoyl-[acyl-carrier protein] + UDP-N-acetyl-alpha-D-glucosamine <=> Acyl-carrier protein + UDP-3-O-(3-hydroxytetradecanoyl)-N-acetylglucosamine (R04567, EC 2.3.1.129). Catalysed by UDP-N-acetylglucosamine acyltransferase: AL524_21560.
2. UDP-3-O-(3-hydroxytetradecanoyl)-N-acetylglucosamine => UDP-3-O-(3-hydroxytetradecanoyl)-D-glucosamine. UDP-3-O-(3-hydroxytetradecanoyl)-N-acetylglucosamine + H2O <=> UDP-3-O-(3-hydroxytetradecanoyl)-D-glucosamine + Acetate (R04587, EC 3.5.1.108). Catalysed by UDP-3-O-[3-hydroxymyristoyl] N-acetylglucosamine deacetylase: lpxC (AL524_21980).
3. UDP-3-O-(3-hydroxytetradecanoyl)-D-glucosamine => UDP-2,3-bis(3-hydroxytetradecanoyl)glucosamine. UDP-3-O-(3-hydroxytetradecanoyl)-D-glucosamine + (3R)-3-Hydroxytetradecanoyl-[acyl-carrier protein] <=> UDP-2,3-bis(3-hydroxytetradecanoyl)glucosamine + Acyl-carrier protein (R04550, EC 2.3.1.191). Catalysed by UDP-3-O-[3-hydroxymyristoyl] glucosamine N-acyltransferase: lpxD (AL524_21570).
4. UDP-2,3-bis(3-hydroxytetradecanoyl)glucosamine => Lipid X. UDP-2,3-bis(3-hydroxytetradecanoyl)glucosamine + H2O <=> UMP + Lipid X (R04549, EC 3.6.1.54). Catalysed by UDP-2,3-diacylglucosamine hydrolase: lpxH (AL524_20365).
5. UDP-2,3-bis(3-hydroxytetradecanoyl)glucosamine + Lipid X => Lipid A disaccharide. UDP-2,3-bis(3-hydroxytetradecanoyl)glucosamine + Lipid X <=> UDP + Lipid A disaccharide (R04606, EC 2.4.1.182). Catalysed by lipid-A-disaccharide synthase: AL524_21555.
6. Lipid A disaccharide => 2,3,2'3'-Tetrakis(3-hydroxytetradecanoyl)-D-glucosaminyl-1,6-beta-D-glucosamine 1,4'-bisphosphate. ATP + Lipid A disaccharide <=> ADP + 2,3,2'3'-Tetrakis(3-hydroxytetradecanoyl)-D-glucosaminyl-1,6-beta-D-glucosamine 1,4'-bisphosphate (R04657, EC 2.7.1.130). Catalysed by tetraacyldisaccharide 4'-kinase: AL524_18020.
7. 2,3,2'3'-Tetrakis(3-hydroxytetradecanoyl)-D-glucosaminyl-1,6-beta-D-glucosamine 1,4'-bisphosphate => 3-Deoxy-D-manno-octulosonyl-lipid IV(A). 2,3,2'3'-Tetrakis(3-hydroxytetradecanoyl)-D-glucosaminyl-1,6-beta-D-glucosamine 1,4'-bisphosphate + CMP-3-deoxy-D-manno-octulosonate <=> 3-Deoxy-D-manno-octulosonyl-lipid IV(A) + CMP (R04658, EC 2.4.99.12). Catalysed by 3-deoxy-D-manno-octulosonic-acid transferase: AL524_02390.
8. 3-Deoxy-D-manno-octulosonyl-lipid IV(A) => KDO2-lipid IVA. 3-Deoxy-D-manno-octulosonyl-lipid IV(A) + CMP-3-deoxy-D-manno-octulosonate <=> KDO2-lipid IVA + CMP (R05074, EC 2.4.99.13). Catalysed by 3-deoxy-D-manno-octulosonic-acid transferase: AL524_02390.
9. KDO2-lipid IVA => Lauroyl-KDO2-lipid IV(A). Dodecanoyl-[acyl-carrier protein] + KDO2-lipid IVA <=> Lauroyl-KDO2-lipid IV(A) + Acyl-carrier protein (R05146, EC 2.3.1.241). Catalysed by Kdo2-lipid IVA lauroyltransferase/acyltransferase: AL524_17080.
10. Lauroyl-KDO2-lipid IV(A) => KDO2-lipid A. Tetradecanoyl-[acp] + Lauroyl-KDO2-lipid IV(A) <=> KDO2-lipid A + Acyl-carrier protein (R05075, EC 2.3.1.243). Catalysed by lauroyl-Kdo2-lipid IVA myristoyltransferase: msbB (AL524_13310).

Further reactions
* 1-Dephospho-KDO2-lipid A => 1-PEtN-KDO2-lipid A. Phosphatidylethanolamine + 1-Dephospho-KDO2-lipid A <=> Diacylglycerol + 1-PEtN-KDO2-lipid A (R12202, EC 2.7.8.43). Catalysed by lipid A ethanolaminephosphotransferase: AL524_05435.
* 4'-Dephosphorylated 1-PEtN-KDO-lipid A => H. pylori KDO-lipid A. 4'-Dephosphorylated 1-PEtN-KDO-lipid A + H2O <=> H. pylori KDO-lipid A + (R)-3-(Tetradecanoyloxy)hexadecanoic acid (R12204, EC 3.1.1.-). Catalysed by lipid A 3-O-deacylase: AL524_16680.
* Undecaprenyl phosphate alpha-L-Ara4N + 2,3,2'3'-Tetrakis(3-hydroxytetradecanoyl)-D-glucosaminyl-1,6-beta-D-glucosamine 1,4'-bisphosphate => Lipid IIA. Undecaprenyl phosphate alpha-L-Ara4N + 2,3,2'3'-Tetrakis(3-hydroxytetradecanoyl)-D-glucosaminyl-1,6-beta-D-glucosamine 1,4'-bisphosphate <=> Lipid IIA + di-trans,poly-cis-Undecaprenyl phosphate (R09773, EC 2.4.2.43). Catalysed by 4-amino-4-deoxy-L-arabinose transferase: AL524_10810.
* Lipid IIA => Lipid IIB. Palmitoylphosphatidylcholine + Lipid IIA <=> 2-Acyl-sn-glycero-3-phosphocholine + Lipid IIB (R12206, EC 2.3.1.251). Catalysed by lipid IVA palmitoyltransferase: pagp (AL524_19530).
* 2,3,2'3'-Tetrakis(3-hydroxytetradecanoyl)-D-glucosaminyl-1,6-beta-D-glucosamine 1,4'-bisphosphate => Lipid IVB. Palmitoylphosphatidylcholine + 2,3,2'3'-Tetrakis(3-hydroxytetradecanoyl)-D-glucosaminyl-1,6-beta-D-glucosamine 1,4'-bisphosphate <=> 2-Acyl-sn-glycero-3-phosphocholine + Lipid IVB (R12187, EC 2.3.1.251). Catalysed by lipid IVA palmitoyltransferase: pagp.
* Undecaprenyl phosphate alpha-L-Ara4N + Lipid IVB => Lipid IIB. Undecaprenyl phosphate alpha-L-Ara4N + Lipid IVB <=> Lipid IIB + di-trans,poly-cis-Undecaprenyl phosphate (R12207, EC 2.4.2.43). Catalysed by 4-amino-4-deoxy-L-arabinose transferase: AL524_10810.
* Deacyl-lipid IVA => Deacyl-lipid IVB. Palmitoylphosphatidylcholine + Deacyl-lipid IVA <=> 2-Acyl-sn-glycero-3-phosphocholine + Deacyl-lipid IVB (R12200, EC 2.3.1.251). Catalysed by lipid IVA palmitoyltransferase: pagp.
* KDO2-lipid IVA => (9Z)-Hexadec-9-enoyl-KDO2-lipid IV(A). Hexadecenoyl-[acyl-carrier protein] + KDO2-lipid IVA <=> (9Z)-Hexadec-9-enoyl-KDO2-lipid IV(A) + Acyl-carrier protein (R10906, EC 2.3.1.242). Catalysed by KDO2-lipid IV(A) palmitoleoyltransferase: AL524_10215.
* (9Z)-Hexadec-9-enoyl-KDO2-lipid IV(A) => Palmitoleoyl-myristoyl-KDO2-lipid A. Tetradecanoyl-[acp] + (9Z)-Hexadec-9-enoyl-KDO2-lipid IV(A) <=> Palmitoleoyl-myristoyl-KDO2-lipid A + Acyl-carrier protein (R12197, EC 2.3.1.243). Catalysed by lauroyl-Kdo2-lipid IVA myristoyltransferase: msbB.
* Undecaprenyl phosphate alpha-L-Ara4N + KDO2-lipid A => alpha-Kdo-(2->4)-alpha-Kdo-(2->6)-[4-P-L-Ara4N]-lipid A. KDO2-lipid A + Undecaprenyl phosphate alpha-L-Ara4N <=> alpha-Kdo-(2->4)-alpha-Kdo-(2->6)-[4-P-L-Ara4N]-lipid A + di-trans,poly-cis-Undecaprenyl phosphate (R09781, EC 2.4.2.43). Catalysed by 4-amino-4-deoxy-L-arabinose transferase: AL524_10810.
* KDO2-lipid A => KDO2-lipid A 1-diphosphate. di-trans,poly-cis-Undecaprenyl diphosphate + KDO2-lipid A <=> di-trans,poly-cis-Undecaprenyl phosphate + KDO2-lipid A 1-diphosphate (R11186, EC 2.7.4.29). Catalysed by Kdo2-lipid A phosphotransferase: AL524_11205.
* KDO2-lipid A => PEtN-KDO2-lipid A. Phosphatidylethanolamine + KDO2-lipid A <=> 1,2-Diacyl-sn-glycerol + PEtN-KDO2-lipid A (R11204, EC 2.7.8.42). Catalysed by KDO II ethanolaminephosphotransferase: AL524_01985.
* KDO2-lipid A => KDO2-lipid A 1-(2-aminoethyl diphosphate). Phosphatidylethanolamine + KDO2-lipid A <=> Diacylglycerol + KDO2-lipid A 1-(2-aminoethyl diphosphate) (R11555, EC 2.7.8.43). Catalysed by lipid A ethanolaminephosphotransferase: AL524_05435.
* KDO2-lipid A 1-(2-aminoethyl diphosphate) => KDO2-lipid A 1,4'-bis(2-aminoethyl diphosphate). Phosphatidylethanolamine + KDO2-lipid A 1-(2-aminoethyl diphosphate) <=> Diacylglycerol + KDO2-lipid A 1,4'-bis(2-aminoethyl diphosphate) (R11557, EC 2.7.8.43). Catalysed by lipid A ethanolaminephosphotransferase: AL524_05435.
* KDO2-lipid A => 3'-O-Deacylated KDO2-lipid A. KDO2-lipid A + H2O <=> 3'-O-Deacylated KDO2-lipid A + (R)-3-(Tetradecanoyloxy)tetradecanoic acid (R12196, EC 3.1.1.-). Catalysed by lipid A 3-O-deacylase: AL524_16680.
* KDO2-lipid A => C16-KDO2-lipid A. Palmitoylphosphatidylcholine + KDO2-lipid A <=> 2-Acyl-sn-glycero-3-phosphocholine + C16-KDO2-lipid A (R12211, EC 2.3.1.251). Catalysed by lipid IVA palmitoyltransferase: pagp.
* Octadecanoyl-[acyl-carrier protein] + H. pylori KDO2-lipid IVA <=> Stearoyl-KDO2-lipid IVA + Acyl-carrier protein (R12193, EC 2.3.1.-). Catalysed by Kdo2-lipid IVA lauroyltransferase/acyltransferase: AL524_17080.
* 3-Deoxy-D-manno-octulosonyl-lipid IV(A) + CMP-3-deoxy-D-manno-octulosonate <=> Di[3-deoxy-D-manno-octulosonyl]-lipid IV(A) + CMP (R06285, EC 2.4.99.13). Catalysed by 3-deoxy-D-manno-octulosonic-acid transferase: AL524_02390.

Other genes on the map
* AL524_02330: lipopolysaccharide heptosyltransferase RfaC [K02841; EC 2.4.99.23]
* AL524_02325: ADP-heptose--LPS heptosyltransferase RfaF [K02843; EC 2.4.99.24]
* AL524_02335: O-antigen ligase family protein [K02847; EC 2.4.99.26]
* AL524_02375: lipopolysaccharide core heptose(I) kinase RfaP [K02848; EC 2.7.1.235]
* AL524_02385: lipopolysaccharide core heptosyltransferase RfaQ [K02849; EC 2.4.99.25]
* AL524_02360: lipopolysaccharide 3-alpha-galactosyltransferase [K03278; EC 2.4.1.44]
* AL524_02355: lipopolysaccharide 1,2-glucosyltransferase [K03279; EC 2.4.1.58]
* waaZ (AL524_02345): KDO transferase III [K12981; EC 2.4.99.-]
* AL524_02305: glycosyltransferase [K19354; EC 2.4.1.-]
* AL524_02370: UDP-glucose:(glucosyl)LPS alpha-1,2-glucosyltransferase [K24623; EC 2.4.1.-]

This pathway is Lipopolysaccharide biosynthesis - Citrobacter amalonaticus FDAARGOS_165.
KEGG pathway caf00540
Class: Metabolism > Glycan biosynthesis and metabolism

Lipopolysaccharide (LPS) is the major component of the outer membrane of Gram-negative bacteria consisting of three domains: a hydrophobic anchor called lipid A, a non-repeating core oligosaccharide (OS) and a repetitive glycan polymer called O-antigen or O-polysaccharide (O-PS). The enzymes for the biosynthesis of lipid A are well conserved among Gram-negative bacterial species. The core OS connecting lipid A with O-antigen is divided into inner and outer parts. Five core types, K-12 and R1-R4, are identified in Escherichia coli, with the common inner part composed of Kdo (ketodeoxyoctulosonic acid) and Hep (heptose) residues and the outer part made of various sugar residues. O-antigen is the most variable part used for serotyping of pathogenic Escherichia coli, where about 170 types are known. All three domains are involved in toxicity, pathogenicity, antimicrobial resistance and other activities.

Modules complete in this genome
* KDO2-lipid A biosynthesis, Raetz pathway, LpxL-LpxM type (M00060)
